Inositol phosphate metabolism in Methylotuvimicrobium alcaliphilum
Subsystem of Methylomicrobium (SergioBordel/ModelsMethanotrophs), a genome-scale metabolic model of Methylotuvimicrobium alcaliphilum. It holds 5 reactions and 5 genes.
The model file names no subsystems; reactions are grouped by the subsystem or pathway that their identifiers have in BiGG, VMH, KEGG or MetaCyc, so a group may be only a fragment of its pathway.

reaction | equation | compartment | EC | gene rule | PMID
1D myo Inositol 1 phosphate phosphohydrolase | H2O + Inositol 1-phosphate => Phosphate + L-Inositol | cytosol_0 | 3.1.3.25 | 6666666.308629.peg.3808 or 6666666.308629.peg.2928 or 6666666.308629.peg.3808 or 6666666.308629.peg.2928 | -
D-myo-Inositol-3,4-bisphosphate 4-phosphohydrolase | H2O + Inositol 3,4-bisphosphate <=> Phosphate + 2 H+ + Inositol 3-phosphate | cytosol_0 | 3.1.3.66 | - | -
myo inositol hexakisphosphate 4 phosphohydrolase | H2O + Phytate <=> Phosphate + H+ + Inositol 1,2,3,5,6-pentakisphosphate | cytosol_0 | 3.1.3.26, 3.1.3.62 | 6666666.308629.peg.1090 or 6666666.308629.peg.1891 | -
1D myo Inositol 4 phosphate phosphohydrolase | H2O + Inositol 4-phosphate => Phosphate + L-Inositol | cytosol_0 | 3.1.3.25 | 6666666.308629.peg.3808 or 6666666.308629.peg.2928 or 6666666.308629.peg.3808 or 6666666.308629.peg.2928 | -
ATP:1D-myo-inositol-1,4,5-trisphosphate 3-phosphotransferase | ATP + Ins(1,4,5)P3 <=> ADP + Inositol 1,3,4,5-tetrakisphosphate | cytosol_0 | 2.7.1.127 | 6666666.308629.peg.1640 | -